A KEGG organism pathway
Organism: Paenibacillus polymyxa Sb3-1 (Prokaryotes > Bacteria > Bacilli > Paenibacillus)
Projected from a reference pathway through KEGG orthologs, so not all of it need apply to this organism.

## Reactions
- L-Leucine <=> 4-Methyl-2-oxopentanoate. L-Leucine + 2-Oxoglutarate <=> 4-Methyl-2-oxopentanoate + L-Glutamate (R01090, EC 2.6.1.42). Catalysed by branched-chain amino acid aminotransferase: RE92_17925.
- 4-Methyl-2-oxopentanoate + Thiamin diphosphate => 3-Methyl-1-hydroxybutyl-ThPP. 4-Methyl-2-oxopentanoate + Thiamin diphosphate <=> 3-Methyl-1-hydroxybutyl-ThPP + CO2 (R07601, EC 1.2.4.4). Catalysed by 2-oxoisovalerate dehydrogenase E1 component subunit alpha: RE92_21745; 2-oxoisovalerate dehydrogenase E1 component subunit beta: RE92_21750.
- 3-Methyl-1-hydroxybutyl-ThPP + Enzyme N6-(lipoyl)lysine <=> [Dihydrolipoyllysine-residue (2-methylpropanoyl)transferase] S-(3-methylbutanoyl)dihydrolipoyllysine + Thiamin diphosphate (R07602, EC 1.2.4.4). Catalysed by 2-oxoisovalerate dehydrogenase E1 component subunit alpha: RE92_21745; 2-oxoisovalerate dehydrogenase E1 component subunit beta: RE92_21750.
- [Dihydrolipoyllysine-residue (2-methylpropanoyl)transferase] S-(3-methylbutanoyl)dihydrolipoyllysine => 3-Methylbutanoyl-CoA + Enzyme N6-(dihydrolipoyl)lysine. 3-Methylbutanoyl-CoA + Enzyme N6-(dihydrolipoyl)lysine <=> CoA + [Dihydrolipoyllysine-residue (2-methylpropanoyl)transferase] S-(3-methylbutanoyl)dihydrolipoyllysine (R04097, EC 2.3.1.168). Catalysed by 2-oxoisovalerate dehydrogenase E2 component (dihydrolipoyl transacylase): RE92_21755.
- Enzyme N6-(dihydrolipoyl)lysine => Enzyme N6-(lipoyl)lysine. Enzyme N6-(dihydrolipoyl)lysine + NAD+ <=> Enzyme N6-(lipoyl)lysine + NADH + H+ (R07618, EC 1.8.1.4). Catalysed by dihydrolipoyl dehydrogenase: RE92_08585, RE92_21740, RE92_23205.
- 3-Methyl-2-oxobutanoic acid + Thiamin diphosphate => 2-Methyl-1-hydroxypropyl-ThPP. 3-Methyl-2-oxobutanoic acid + Thiamin diphosphate <=> 2-Methyl-1-hydroxypropyl-ThPP + CO2 (R07599, EC 1.2.4.4). Catalysed by 2-oxoisovalerate dehydrogenase E1 component subunit alpha: RE92_21745; 2-oxoisovalerate dehydrogenase E1 component subunit beta: RE92_21750.
- 2-Methyl-1-hydroxypropyl-ThPP + Enzyme N6-(lipoyl)lysine <=> [Dihydrolipoyllysine-residue (2-methylpropanoyl)transferase] S-(2-methylpropanoyl)dihydrolipoyllysine + Thiamin diphosphate (R07600, EC 1.2.4.4). Catalysed by 2-oxoisovalerate dehydrogenase E1 component subunit alpha: RE92_21745; 2-oxoisovalerate dehydrogenase E1 component subunit beta: RE92_21750.
- (S)-3-Methyl-2-oxopentanoic acid + Thiamin diphosphate => 2-Methyl-1-hydroxybutyl-ThPP. (S)-3-Methyl-2-oxopentanoic acid + Thiamin diphosphate <=> 2-Methyl-1-hydroxybutyl-ThPP + CO2 (R07603, EC 1.2.4.4). Catalysed by 2-oxoisovalerate dehydrogenase E1 component subunit alpha: RE92_21745; 2-oxoisovalerate dehydrogenase E1 component subunit beta: RE92_21750.
- Enzyme N6-(lipoyl)lysine + 2-Methyl-1-hydroxybutyl-ThPP => [Dihydrolipoyllysine-residue (2-methylpropanoyl)transferase] S-(2-methylbutanoyl)dihydrolipoyllysine + Thiamin diphosphate. 2-Methyl-1-hydroxybutyl-ThPP + Enzyme N6-(lipoyl)lysine <=> [Dihydrolipoyllysine-residue (2-methylpropanoyl)transferase] S-(2-methylbutanoyl)dihydrolipoyllysine + Thiamin diphosphate (R07604, EC 1.2.4.4). Catalysed by 2-oxoisovalerate dehydrogenase E1 component subunit alpha: RE92_21745; 2-oxoisovalerate dehydrogenase E1 component subunit beta: RE92_21750.
- [Dihydrolipoyllysine-residue (2-methylpropanoyl)transferase] S-(2-methylbutanoyl)dihydrolipoyllysine => (S)-2-Methylbutanoyl-CoA + Enzyme N6-(dihydrolipoyl)lysine. (S)-2-Methylbutanoyl-CoA + Enzyme N6-(dihydrolipoyl)lysine <=> CoA + [Dihydrolipoyllysine-residue (2-methylpropanoyl)transferase] S-(2-methylbutanoyl)dihydrolipoyllysine (R03174, EC 2.3.1.168). Catalysed by 2-oxoisovalerate dehydrogenase E2 component (dihydrolipoyl transacylase): RE92_21755.
- Acetyl-CoA <=> Acetoacetyl-CoA. 2 Acetyl-CoA <=> CoA + Acetoacetyl-CoA (R00238, EC 2.3.1.9). Catalysed by acetyl-CoA C-acetyltransferase: RE92_05825.
- [Dihydrolipoyllysine-residue (2-methylpropanoyl)transferase] S-(2-methylpropanoyl)dihydrolipoyllysine => 2-Methylpropanoyl-CoA + Enzyme N6-(dihydrolipoyl)lysine. 2-Methylpropanoyl-CoA + Enzyme N6-(dihydrolipoyl)lysine <=> CoA + [Dihydrolipoyllysine-residue (2-methylpropanoyl)transferase] S-(2-methylpropanoyl)dihydrolipoyllysine (R02662, EC 2.3.1.168). Catalysed by 2-oxoisovalerate dehydrogenase E2 component (dihydrolipoyl transacylase): RE92_21755.
- (S)-3-Hydroxyisobutyrate <=> (S)-Methylmalonate semialdehyde. (S)-3-Hydroxyisobutyrate + NAD+ <=> (S)-Methylmalonate semialdehyde + NADH + H+ (R05066, EC 1.1.1.31). Catalysed by 3-hydroxyisobutyrate dehydrogenase: RE92_05320.
- (S)-Methylmalonate semialdehyde => Methylmalonate. (S)-Methylmalonate semialdehyde + NAD+ + H2O <=> Methylmalonate + NADH + H+ (R03869, EC 1.2.1.3). Catalysed by aldehyde dehydrogenase (NAD+): RE92_11300.
- L-Valine <=> 3-Methyl-2-oxobutanoic acid. L-Valine + 2-Oxoglutarate <=> 3-Methyl-2-oxobutanoic acid + L-Glutamate (R01214, EC 2.6.1.42). Catalysed by branched-chain amino acid aminotransferase: RE92_17925.
- L-Isoleucine <=> (S)-3-Methyl-2-oxopentanoic acid. L-Isoleucine + 2-Oxoglutarate <=> (S)-3-Methyl-2-oxopentanoic acid + L-Glutamate (R02199, EC 2.6.1.42). Catalysed by branched-chain amino acid aminotransferase: RE92_17925.

## Compounds on the reference map, across all species
Acetyl-CoA; Thiamin diphosphate; Succinyl-CoA; Propanoyl-CoA; L-Leucine; 3-Methyl-2-oxobutanoic acid; Acetoacetate; L-Valine; 4-Methyl-2-oxopentanoate; Acetoacetyl-CoA; 2-Methyl-3-oxopropanoate; (S)-3-Hydroxy-3-methylglutaryl-CoA; L-Isoleucine; 2-Methylpropanoyl-CoA; (S)-3-Methyl-2-oxopentanoic acid; (S)-Methylmalonyl-CoA; (R)-3-Amino-2-methylpropanoate; (R)-Methylmalonyl-CoA; Methylmalonate; 3-Methylbutanoyl-CoA; 3-Methylcrotonyl-CoA; 3-Methylglutaconyl-CoA; L-3-Aminoisobutanoate; 2-Methylacetoacetyl-CoA; 2-Methylbut-2-enoyl-CoA; 2-Methylprop-2-enoyl-CoA; (2S,3S)-3-Hydroxy-2-methylbutanoyl-CoA; Branched chain fatty acid; 3-Hydroxyisovaleryl-CoA; (S)-3-Hydroxyisobutyryl-CoA; (S)-3-Hydroxyisobutyrate; (S)-Methylmalonate semialdehyde; Enzyme N6-(lipoyl)lysine; Enzyme N6-(dihydrolipoyl)lysine; 3-Methyl-1-hydroxybutyl-ThPP; [Dihydrolipoyllysine-residue (2-methylpropanoyl)transferase] S-(3-methylbutanoyl)dihydrolipoyllysine; 2-Methyl-1-hydroxypropyl-ThPP; [Dihydrolipoyllysine-residue (2-methylpropanoyl)transferase] S-(2-methylpropanoyl)dihydrolipoyllysine; 2-Methyl-1-hydroxybutyl-ThPP; [Dihydrolipoyllysine-residue (2-methylpropanoyl)transferase] S-(2-methylbutanoyl)dihydrolipoyllysine; (S)-2-Methylbutanoyl-CoA; 3-Hydroxyisovalerate

This pathway is Valine, leucine and isoleucine degradation - Paenibacillus polymyxa Sb3-1.
KEGG pathway ppoy00280
Class: Metabolism > Amino acid metabolism

## Related pathways
- Citrate cycle (TCA cycle); Pyrimidine metabolism; Valine, leucine and isoleucine biosynthesis; Propanoate metabolism; Terpenoid backbone biosynthesis
